One subsystem of Parageobacillus_toebii_MAG_03_testmultiplegenomes (TheMEMOLab/SalmonMicrobialGenomeAtlas_SMGA), a genome-scale metabolic model of Parageobacillus toebii: 6 reactions and 7 genes.

1. 8-amino-7-oxononanoate synthase, EC 2.3.1.47
   L-alanine + proton + Pimeloyl-CoA ⇌ 8-Amino-7-oxononanoate + Carbon dioxide + Coenzyme A  (cytosol)
   Genes: Parageobacillus_toebii_MAG_03__testmultiplegenomes.RAST.CDS.3126

2. adenosylmethionine-8-amino-7-oxononanoate transaminase, EC 2.6.1.62
   8-Amino-7-oxononanoate + S-Adenosyl-L-methionine ⇌ S-Adenosyl-4-methylthio-2-oxobutanoate + 7,8-Diaminononanoate  (cytosol)
   Genes: Parageobacillus_toebii_MAG_03__testmultiplegenomes.RAST.CDS.2640 or Parageobacillus_toebii_MAG_03__testmultiplegenomes.RAST.CDS.2587

3. dethiobiotin synthase, EC 6.3.3.3
   ATP + Carbon dioxide + 7,8-Diaminononanoate → ADP + Dethiobiotin + 3 proton + hydrogenphosphate  (cytosol)
   Genes: Parageobacillus_toebii_MAG_03__testmultiplegenomes.RAST.CDS.2641

4. biotin-[acetyl-CoA-carboxylase] ligase, irreversible
   Biotinyl-5-AMP + Diphosphate → ATP + Biotin + proton  (cytosol)
   Genes: Parageobacillus_toebii_MAG_03__testmultiplegenomes.RAST.CDS.2790

5. Holocarboxylase Synthestase (Biotin Protein Ligase)
   Apocarboxylase (Lys residue) + Biotinyl-5-AMP → AMP + Holocarboxylase (biotin covalent bound to Lys residue of apoC) + proton  (cytosol)
   Genes: Parageobacillus_toebii_MAG_03__testmultiplegenomes.RAST.CDS.2790

6. biotin-carboxyl-carrier-protein:carbon-dioxide ligase (ADP-forming)
   Holocarboxylase (biotin covalent bound to Lys residue of apoC) + ATP + Bicarbonate → ADP + Carboxybiotin-carboxyl-carrier protein + proton + hydrogenphosphate  (cytosol)
   Genes: Parageobacillus_toebii_MAG_03__testmultiplegenomes.RAST.CDS.2621 and Parageobacillus_toebii_MAG_03__testmultiplegenomes.RAST.CDS.2790 and Parageobacillus_toebii_MAG_03__testmultiplegenomes.RAST.CDS.2620

Genes: Parageobacillus_toebii_MAG_03__testmultiplegenomes.RAST.CDS.2640, Parageobacillus_toebii_MAG_03__testmultiplegenomes.RAST.CDS.2587, Parageobacillus_toebii_MAG_03__testmultiplegenomes.RAST.CDS.3126, Parageobacillus_toebii_MAG_03__testmultiplegenomes.RAST.CDS.2790, Parageobacillus_toebii_MAG_03__testmultiplegenomes.RAST.CDS.2621, Parageobacillus_toebii_MAG_03__testmultiplegenomes.RAST.CDS.2620, Parageobacillus_toebii_MAG_03__testmultiplegenomes.RAST.CDS.2641

Subsystem: Biotin metabolism